412419.20 (emmamglass/PATHGENN): One carbon pool by folate
Organism: Borrelia duttonii Ly
3 reactions and 3 genes.
The model file names no subsystems; reactions are grouped by the subsystem or pathway that their identifiers have in BiGG, VMH, KEGG or MetaCyc, so a group may be only a fragment of its pathway.
The model names genes by KEGG entries, such as eat:EAT1b_2867. These are probably homologs, not this organism's own genes.

- 10-Formyltetrahydrofolate + L-Methionyl-tRNA <=> Tetrahydrofolate + N-Formylmethionyl-tRNA + H+ in the cytosol. 10-Formyltetrahydrofolate:L-methionyl-tRNA N-formyltransferase (EC 2.1.2.9), encoded by eat:EAT1b_2867 or bdu:BDU_68.
- H+ + 10-Formyltetrahydrofolate <=> 5-10-Methenyltetrahydrofolate + H2O in the cytosol. Methenyltetrahydrofolate Cyclohydrolase (EC 3.5.4.9), encoded by bdu:BDU_31.
- NADPH + 5-10-Methenyltetrahydrofolate <=> NADP + 5-10-Methylenetetrahydrofolate in the cytosol. Methylenetetrahydrofolate Dehydrogenase (Nadp+) (EC 1.5.1.5), encoded by bdu:BDU_31.

Genes: eat:EAT1b_2867, bdu:BDU_68, bdu:BDU_31